One subsystem of 1673717.0 (lanl/friendlyNets), a genome-scale metabolic model of Anaeromassilibacillus senegalensis: 3 reactions.
The model file names no subsystems; reactions are grouped by the subsystem or pathway that their identifiers have in BiGG, VMH, KEGG or MetaCyc, so a group may be only a fragment of its pathway.

reaction | equation | compartment | EC | gene rule | PMID
RXN-9277 | NADPH + O2 + H+ + 3-Octaprenyl-4-hydroxybenzoate => 3,4-dihydroxy-5-all-trans-octaprenylbenzoate + H2O + NADP | cytosol | 1.14.13.- | - | -
3-octaprenyl-4,5-dihydroxybenzoate methyltransferase | S-Adenosyl-L-methionine + 3,4-dihydroxy-5-all-trans-octaprenylbenzoate => S-Adenosyl-homocysteine + H+ + 3-(3,7,11,15,19,23-octamethyltetracosa-2,6,10,14,18,22-hexaenyl) -4-hydroxy-5-methoxy-benzoic acid | cytosol | 2.1.1.114 | - | -
RXN-9283 | 3-(3,7,11,15,19,23-octamethyltetracosa-2,6,10,14,18,22-hexaenyl) -4-hydroxy-5-methoxy-benzoic acid + H+ => CO2 + 2-Octaprenyl-6-methoxyphenol | cytosol | 4.1.1.- | - | -

Subsystem: ubiquinol-8 biosynthesis (eukaryotic)